One subsystem of AGORA2 Ureaplasma urealyticum 4318, a genome-scale metabolic model of Ureaplasma urealyticum 4318, version 2.01: 3 reactions and 2 genes.

- Adenylyl-[ThiS protein] + S-sulfanylcysteine-[IscS protein] + Nicotinamide adenine dinucleotide phosphate - reduced <=> AMP + HS-[IscS protein] + Nicotinamide adenine dinucleotide phosphate + Thiocarboxy-[ThiS protein] in the cytosol. tRNA uracil 4-sulfurtransferase, encoded by 1161917.3.608_15.peg.
- ATP + L-cysteine + 1-deoxy-D-xylulose 5-phosphate + L-tyrosine => 4-Hydroxy-benzyl alcohol + 4-Methyl-5-(2-phosphoethyl)-thiazole + L-alanine + AMP + Carbon dioxide + Water + proton + Diphosphate in the cytosol. thiazole phosphate synthesis, encoded by unknown genes and WP_004027228.1 and unknown genes. MetaNetX MNXR69971.
- ATP + Thiamin => AMP + proton + Thiamine diphosphate in the cytosol. Thiamin Pyrophosphokinase (Ec 2.7.6.2), no gene assigned. KEGG R00619; MetaNetX MNXR104886.

Subsystem: Thiamine metabolism